N-glycan degradation in Helicobacter pylori GAM101Biv
Subsystem of AGORA2 Helicobacter pylori GAM101Biv, a genome-scale metabolic model of Helicobacter pylori GAM101Biv, version 2.01. It holds 3 reactions and 3 genes.
Reactions are grouped by the subsystem they have in other AGORA2 strains.

- CMP-N-acetyl-beta-neuraminate(2-) + alpha-N-acetylneuraminosyl-(2->3)-beta-D-galactosyl-(1->4)-beta-D-glucosylceramide(1-) <=> CMP + GD3 + proton in the cytoplasm. CMP-N-acetylneuraminate:alpha-N-acetylneuraminyl-2,3-beta-D-galactoside alpha-2,8-N-acetylneuraminyltransferase, encoded by HMPREF1392_RS06015.
- alpha-N-Acetylneuraminyl-2,3-beta-D-galactosyl-R + CMP-N-acetyl-beta-neuraminate(2-) <=> alpha-N-Acetylneuraminyl-2,8-alpha-N-acetylneuraminyl-2,3-beta-D- galactosyl-R + CMP + proton in the cytoplasm. CMP-N-acetylneuraminate:alpha-N-acetylneuraminyl-2,3-beta-D-galactoside alpha-2,8-N-acetylneuraminyltransferase, encoded by HMPREF1392_RS06015.
- D-Galactosyl-1,4-beta-D-glucosyl-R + UDP-D-galactose(2-) <=> D-Galactosyl-1,3-beta-D-galactosyl-1,4-beta-D-glucosyl-R + proton + UDP in the cytoplasm. UDP-alpha-D-galactose:D-galactosyl-(1->4)-beta-D-glucosyl-R 3-beta-galactosyltransferase, encoded by HMPREF1392_RS06180 or WP_001924775.1.